One subsystem of GCF_964250425.1 (pascalaldo/bigg_models_data), a genome-scale metabolic model of an organism or community that the file does not name: 19 reactions and 24 genes.
The model file names no subsystems; reactions are grouped by the subsystem or pathway that their identifiers have in BiGG, VMH, KEGG or MetaCyc, so a group may be only a fragment of its pathway.

1. Homoserine O trans acetylase, EC 2.3.1.31
   Acetyl-CoA + L-Homoserine => O Acetyl L homoserine + CoA  (cytosol)
   Genes: CLOINNGCF_964250425_11125 or CLOINNGCF_964250425_11545

2. O acetylhomoserine  thiol  lyase, EC 2.5.1.49
   O Acetyl L homoserine + Methanethiol => Acetate + H+ + L-Methionine  (cytosol)
   Genes: CLOINNGCF_964250425_11130 and CLOINNGCF_964250425_18085

3. Methionine adenosyltransferase, EC 2.5.1.6
   ATP + H2O + L-Methionine => S-Adenosyl-L-methionine + Phosphate + Diphosphate  (cytosol)
   Genes: CLOINNGCF_964250425_05295 or CLOINNGCF_964250425_08200 or CLOINNGCF_964250425_16490

4. Homocysteine S-methyltransferase, EC 2.1.1.10
   S-Adenosyl-L-methionine + L-Homocysteine => S-Adenosyl-L-homocysteine + H+ + L-Methionine  (cytosol)
   Genes: CLOINNGCF_964250425_17595 or CLOINNGCF_964250425_20855

5. S-adenosylhomocysteine nucleosidase, EC 3.2.2.9
   S-Adenosyl-L-homocysteine + H2O => Adenine + S-Ribosyl-L-homocysteine  (cytosol)
   Genes: CLOINNGCF_964250425_00705 or CLOINNGCF_964250425_04400

6. S-ribosylhomocysteine cleavage enzyme, EC 4.4.1.21
   S-Ribosyl-L-homocysteine => 4,5-dihydroxy-2,3-pentanedione + L-Homocysteine  (cytosol)
   Genes: CLOINNGCF_964250425_12000

7. 4,5-dihydroxy-2,3-pentanedione cyclization (spontaneous)
   4,5-dihydroxy-2,3-pentanedione => (2R,4S)-2-methyl-2,4-dihydroxydihydrofuran-3-one  (cytosol)
   Genes: none (spontaneous)

8. (2R,4S)-2-methyl-2,3,3,4-tetrahydroxytetrahydrofuran synthesis (spontaneous)
   H2O + (2R,4S)-2-methyl-2,4-dihydroxydihydrofuran-3-one => (2R,4S)-2-methyl-2,3,3,4-tetrahydroxytetrahydrofuran  (cytosol)
   Genes: none (spontaneous)

9. Adenosylhomocysteinase, EC 3.3.1.1
   S-Adenosyl-L-homocysteine + H2O <=> Adenosine + L-Homocysteine  (cytosol)
   Genes: CLOINNGCF_964250425_04400

10. Methionine synthase, EC 2.1.1.13
   5-Methyltetrahydrofolate + L-Homocysteine => H+ + L-Methionine + 5,6,7,8-Tetrahydrofolate  (cytosol)
   Genes: CLOINNGCF_964250425_03925 or CLOINNGCF_964250425_17590 or CLOINNGCF_964250425_17595

11. Methionine oxidation (spontaneous)
   Hydrogen peroxide + L-Methionine => H2O + L-Methionine Sulfoxide  (cytosol)
   Genes: none (spontaneous)

12. L-methionine-S-oxide reductase, EC 1.8.4.13, 1.8.4.14
   L-Methionine Sulfoxide + Reduced thioredoxin => H2O + L-Methionine + Oxidized thioredoxin  (cytosol)
   Genes: CLOINNGCF_964250425_03680 or CLOINNGCF_964250425_12490 or CLOINNGCF_964250425_14710 or CLOINNGCF_964250425_15605 or (CLOINNGCF_964250425_03680 and CLOINNGCF_964250425_12490) or (CLOINNGCF_964250425_03680 and CLOINNGCF_964250425_12830) or (CLOINNGCF_964250425_03680 and CLOINNGCF_964250425_14710) or (CLOINNGCF_964250425_12490 and CLOINNGCF_964250425_15605) or (CLOINNGCF_964250425_12830 and CLOINNGCF_964250425_15605)

13. Methionine oxidation 2 (spontaneous)
   Hydrogen peroxide + L-Methionine => H2O + L-methionine-R-sulfoxide  (cytosol)
   Genes: none (spontaneous)

14. L-methionine-R-sulfoxide reductase, EC 1.8.4.14
   L-methionine-R-sulfoxide + Reduced thioredoxin => H2O + L-Methionine + Oxidized thioredoxin  (cytosol)
   Genes: CLOINNGCF_964250425_03680 or CLOINNGCF_964250425_12490 or CLOINNGCF_964250425_14710 or CLOINNGCF_964250425_15605 or (CLOINNGCF_964250425_03680 and CLOINNGCF_964250425_12490) or (CLOINNGCF_964250425_03680 and CLOINNGCF_964250425_12830) or (CLOINNGCF_964250425_12490 and CLOINNGCF_964250425_15605) or (CLOINNGCF_964250425_12830 and CLOINNGCF_964250425_15605)

15. O-succinylhomoserine lyase (H2S), EC 2.5.1.-, 2.5.1.48
   Hydrogen sulfide + O-Succinyl-L-homoserine <=> H+ + L-Homocysteine + Succinate  (cytosol)
   Genes: CLOINNGCF_964250425_11545

16. O acetylhomoserine  thiol  lyase, EC 2.5.1.49
   O Acetyl L homoserine + Hydrogen sulfide => Acetate + H+ + L-Homocysteine  (cytosol)
   Genes: CLOINNGCF_964250425_11130 or CLOINNGCF_964250425_11545

17. Homoserine O-succinyltransferase, EC 2.3.1.46
   L-Homoserine + Succinyl-CoA => CoA + O-Succinyl-L-homoserine  (cytosol)
   Genes: CLOINNGCF_964250425_11125

18. O-succinylhomoserine lyase (L-cysteine), EC 2.5.1.48
   L-Cysteine + O-Succinyl-L-homoserine => L-Cystathionine + H+ + Succinate  (cytosol)
   Genes: CLOINNGCF_964250425_11130 or CLOINNGCF_964250425_11545

19. Cystathionine b-lyase, EC 4.4.1.8
   L-Cystathionine + H2O => L-Homocysteine + Ammonium + Pyruvate  (cytosol)
   Genes: CLOINNGCF_964250425_00240 or CLOINNGCF_964250425_03720 or CLOINNGCF_964250425_08155 or CLOINNGCF_964250425_19240 or CLOINNGCF_964250425_20800

Genes: CLOINNGCF_964250425_00705, CLOINNGCF_964250425_04400, CLOINNGCF_964250425_11130, CLOINNGCF_964250425_18085, CLOINNGCF_964250425_11545, CLOINNGCF_964250425_00240, CLOINNGCF_964250425_03720, CLOINNGCF_964250425_08155, CLOINNGCF_964250425_19240, CLOINNGCF_964250425_20800, CLOINNGCF_964250425_17595, CLOINNGCF_964250425_20855, CLOINNGCF_964250425_11125, CLOINNGCF_964250425_05295, CLOINNGCF_964250425_08200, CLOINNGCF_964250425_16490, CLOINNGCF_964250425_03925, CLOINNGCF_964250425_17590, CLOINNGCF_964250425_03680, CLOINNGCF_964250425_12490, CLOINNGCF_964250425_14710, CLOINNGCF_964250425_15605, CLOINNGCF_964250425_12830, CLOINNGCF_964250425_12000

Subsystem: Methionine Metabolism